One subsystem of Path2Models BMID000000140297, a genome-scale metabolic model of Oligotropha carboxidovorans (strain ATCC 49405 / DSM 1227 / OM5): 14 reactions and 16 genes.
The model assigns no subsystems; reactions are grouped by the KEGG pathway of their KEGG reaction, so a group may be only a fragment of its pathway. Arrows are two-way because the pipeline did not curate directions.

1. D-fructose-1,6-bisphosphate D-glyceraldehyde-3-phosphate-lyase (glycerone-phosphate-forming), EC 4.1.2.13
   D-fructofuranose 1,6-bisphosphate(4-) ⇌ D-glyceraldehyde 3-phosphate + glycerone phosphate  (intracellular)
   Genes: OCAR_7313 or MetaCyc_GJPZ_3613_MONOMER or MetaCyc_GJPZ_804_MONOMER

2. D-glyceraldehyde-3-phosphate aldose-ketose-isomerase, EC 5.3.1.1
   glycerone phosphate ⇌ D-glyceraldehyde 3-phosphate  (intracellular)
   Genes: OCAR_6302 or MetaCyc_GJPZ_1732_MONOMER

3. D-Fructose 1-phosphate D-glyceraldehyde-3-phosphate-lyase, EC 4.1.2.13
   D-glyceraldehyde + glycerone phosphate ⇌ D-fructofuranose 1-phosphate(2-)  (intracellular)
   Genes: OCAR_7313 or MetaCyc_GJPZ_3613_MONOMER or MetaCyc_GJPZ_804_MONOMER

4. L-Fuculose-1-phosphate lactaldehyde-lyase, EC 4.1.2.17
   (S)-lactaldehyde + glycerone phosphate ⇌ L-fuculose 1-phosphate(2-)  (intracellular)
   Genes: OCAR_4709

5. D-Fructose-1,6-bisphosphate 1-phosphohydrolase, EC 3.1.3.11
   H2O + D-fructofuranose 1,6-bisphosphate(4-) ⇌ beta-D-fructofuranose 6-phosphate(2-) + phosphate  (intracellular)
   Genes: OCAR_6017 or MetaCyc_GJPZ_2009_MONOMER or MetaCyc_GJPZ_3608_MONOMER

6. D-mannose-6-phosphate aldose-ketose-isomerase, EC 5.3.1.8
   beta-D-fructofuranose 6-phosphate(2-) ⇌ D-mannopyranose 6-phosphate(2-)  (intracellular)
   Genes: OCAR_5338 or OCAR_6120 or MetaCyc_GJPZ_1908_MONOMER

7. Protein-N(pai)-phosphohistidine:sugar N(pai)-phosphotransferase, EC 2.7.1.69
   2 H(+) + D-mannopyranose 6-phosphate(2-) + Protein histidine ⇌ D-mannopyranose + Protein N(pi)-phospho-L-histidine  (intracellular)
   Genes: OCAR_7578

8. ATP:D-mannose 6-phosphotransferase, EC 2.7.1.1, 2.7.1.7
   H(+) + D-mannopyranose 6-phosphate(2-) + ADP ⇌ D-mannopyranose + ATP  (intracellular)
   Genes: OCAR_7578

9. D-mannose 6-phosphate 1,6-phosphomutase, EC 5.4.2.8
   alpha-D-mannose 1-phosphate(2-) ⇌ D-mannopyranose 6-phosphate(2-)  (intracellular)
   Genes: OCAR_7560 or MetaCyc_GJPZ_581_MONOMER

10. ATP:D-fructose-6-phosphate 1-phosphotransferase, EC 2.7.1.11
   H(+) + D-fructofuranose 1,6-bisphosphate(4-) + ADP ⇌ ATP + beta-D-fructofuranose 6-phosphate(2-)  (intracellular)
   Genes: OCAR_6017

11. diphosphate:D-fructose-6-phosphate 1-phosphotransferase, EC 2.7.1.90
   H(+) + D-fructofuranose 1,6-bisphosphate(4-) + phosphate ⇌ diphosphate(3-) + beta-D-fructofuranose 6-phosphate(2-)  (intracellular)
   Genes: OCAR_6017

12. GTP:alpha-D-mannose-1-phosphate guanylyltransferase, EC 2.7.7.13
   H(+) + GTP + alpha-D-mannose 1-phosphate(2-) ⇌ diphosphate(3-) + GDP-alpha-D-mannose  (intracellular)
   Genes: OCAR_5338 or OCAR_6120 or MetaCyc_GJPZ_1908_MONOMER or MetaCyc_GJPZ_2638_MONOMER

13. GDP:D-mannose-1-phosphate guanylyltransferase, EC 2.7.7.22
   H(+) + GDP-alpha-D-mannose + phosphate ⇌ H(+) + GDP(2-) + alpha-D-mannose 1-phosphate(2-)  (intracellular)
   Genes: OCAR_5338 or OCAR_6120 or MetaCyc_GJPZ_1908_MONOMER

14. R02438
   L-rhamnofuranose ⇌ L-rhamnopyranose  (intracellular)

Genes: OCAR_7313, MetaCyc_GJPZ_3613_MONOMER, MetaCyc_GJPZ_804_MONOMER, OCAR_6302, MetaCyc_GJPZ_1732_MONOMER, OCAR_6017, MetaCyc_GJPZ_2009_MONOMER, MetaCyc_GJPZ_3608_MONOMER, OCAR_7578, OCAR_5338, OCAR_6120, MetaCyc_GJPZ_1908_MONOMER, OCAR_7560, MetaCyc_GJPZ_581_MONOMER, MetaCyc_GJPZ_2638_MONOMER, OCAR_4709

Subsystem: Fructose and mannose metabolism